# Cardiolipin Biosynthesis CL(15:0/i-18:0/21:0/i-22:0) (SMP0205353)

Organism: Homo sapiens
Category: Metabolite Pathway / Metabolic

## Summary
Cardiolipin (CL) is an important component of the inner mitochondrial membrane where it constitutes about 20% of the total lipid composition. It is essential for the optimal function of numerous enzymes that are involved in mitochondrial energy metabolism (Wikipedia). Cardiolipin biosynthesis occurs mainly in the mitochondria, but there also exists an alternative synthesis route for CDP-diacylglycerol that takes place in the endoplasmic reticulum. This second route may supplement this pathway. All membrane-localized enzymes are coloured dark green in the image. First, dihydroxyacetone phosphate (or glycerone phosphate) from glycolysis is used by the cytosolic enzyme glycerol-3-phosphate dehydrogenase [NAD(+)] to synthesize sn-glycerol 3-phosphate. Second, the mitochondrial outer membrane enzyme glycerol-3-phosphate acyltransferase esterifies an acyl-group to the sn-1 position of sn-glycerol 3-phosphate to form 1-acyl-sn-glycerol 3-phosphate (lysophosphatidic acid or LPA). Third, the enzyme 1-acyl-sn-glycerol-3-phosphate acyltransferase converts LPA into phosphatidic acid (PA or 1,2-diacyl-sn-glycerol 3-phosphate) by esterifying an acyl-group to the sn-2 position of the glycerol backbone. PA is then transferred to the inner mitochondrial membrane to continue cardiolipin synthesis. Fourth, magnesium-dependent phosphatidate cytidylyltransferase catalyzes the conversion of PA into CDP-diacylglycerol. Fifth, CDP-diacylglycerol--glycerol-3-phosphate 3-phosphatidyltransferase synthesizes phosphatidylglycerophosphate (PGP). Sixth, phosphatidylglycerophosphatase and protein-tyrosine phosphatase dephosphorylates PGP to form phosphatidylglycerol (PG). Last, cardiolipin synthase catalyzes the synthesis of cardiolipin by transferring a phosphatidyl group from a second CDP-diacylglycerol to PG. It requires a divalent metal cation cofactor.

## References
PMID 16678169, PMID 21173190, PMID 22409430, PMID 16460752, PMID 24549054, PMID 7772607, PMID 14702039, PMID 17974005